Reactions with no subsystem in an organism or community that the file does not name (part 55 of 112)
Subsystem of pcSecKmarx (edkerk/pcSecYeastSpecies), a genome-scale metabolic model of an organism or community that the file does not name. It holds 17112 reactions and 738 genes.

- KLMA 40338 folding -> r 0762 complex in the cytoplasm. r_0762_complex_formation, no gene assigned.
- KLMA 20552 folding -> r 0763 complex in the cytoplasm. r_0763_complex_formation, no gene assigned.
- KLMA 80165 folding -> r 0768 fwd complex in the cytoplasm. r_0768_fwd_complex_formation, no gene assigned.
- KLMA 80165 folding -> r 0768 rvs complex in the cytoplasm. r_0768_rvs_complex_formation, no gene assigned.
- KLMA 50038 folding -> r 0769 fwd complex in the cytoplasm. r_0769_fwd_complex_formation, no gene assigned.
- KLMA 50038 folding -> r 0769 rvs complex in the cytoplasm. r_0769_rvs_complex_formation, no gene assigned.
- KLMA 20413 folding -> r 0772 fwd complex in the cytoplasm. r_0772_fwd_complex_formation, no gene assigned.
- KLMA 20413 folding -> r 0772 rvs complex in the cytoplasm. r_0772_rvs_complex_formation, no gene assigned.
- KLMA 50477 folding -> r 0773 fwd complex in the cytoplasm. r_0773_fwd_complex_formation, no gene assigned.
- KLMA 50477 folding -> r 0773 rvs complex in the cytoplasm. r_0773_rvs_complex_formation, no gene assigned.
- KLMA 10742 folding -> r 0774 4 fwd complex in the cytoplasm. r_0774_4_fwd_complex_formation, no gene assigned.
- KLMA 10742 folding -> r 0774 4 rvs complex in the cytoplasm. r_0774_4_rvs_complex_formation, no gene assigned.
- KLMA 20672 folding -> r 0774 5 fwd complex in the cytoplasm. r_0774_5_fwd_complex_formation, no gene assigned.
- KLMA 20672 folding -> r 0774 5 rvs complex in the cytoplasm. r_0774_5_rvs_complex_formation, no gene assigned.
- KLMA 20753 folding -> r 0775 fwd complex in the cytoplasm. r_0775_fwd_complex_formation, no gene assigned.
- KLMA 20753 folding -> r 0775 rvs complex in the cytoplasm. r_0775_rvs_complex_formation, no gene assigned.
- KLMA 10742 folding -> r 0776 4 fwd complex in the cytoplasm. r_0776_4_fwd_complex_formation, no gene assigned.
- KLMA 10742 folding -> r 0776 4 rvs complex in the cytoplasm. r_0776_4_rvs_complex_formation, no gene assigned.
- KLMA 20672 folding -> r 0776 5 fwd complex in the cytoplasm. r_0776_5_fwd_complex_formation, no gene assigned.
- KLMA 20672 folding -> r 0776 5 rvs complex in the cytoplasm. r_0776_5_rvs_complex_formation, no gene assigned.
- KLMA 10742 folding -> r 0777 4 fwd complex in the cytoplasm. r_0777_4_fwd_complex_formation, no gene assigned.
- KLMA 10742 folding -> r 0777 4 rvs complex in the cytoplasm. r_0777_4_rvs_complex_formation, no gene assigned.
- KLMA 20672 folding -> r 0777 5 fwd complex in the cytoplasm. r_0777_5_fwd_complex_formation, no gene assigned.
- KLMA 20672 folding -> r 0777 5 rvs complex in the cytoplasm. r_0777_5_rvs_complex_formation, no gene assigned.
- KLMA 10742 folding -> r 0778 4 fwd complex in the cytoplasm. r_0778_4_fwd_complex_formation, no gene assigned.
- KLMA 10742 folding -> r 0778 4 rvs complex in the cytoplasm. r_0778_4_rvs_complex_formation, no gene assigned.
- KLMA 20672 folding -> r 0778 5 fwd complex in the cytoplasm. r_0778_5_fwd_complex_formation, no gene assigned.
- KLMA 20672 folding -> r 0778 5 rvs complex in the cytoplasm. r_0778_5_rvs_complex_formation, no gene assigned.
- KLMA 10742 folding -> r 0779 4 fwd complex in the cytoplasm. r_0779_4_fwd_complex_formation, no gene assigned.
- KLMA 10742 folding -> r 0779 4 rvs complex in the cytoplasm. r_0779_4_rvs_complex_formation, no gene assigned.
- KLMA 20672 folding -> r 0779 5 fwd complex in the cytoplasm. r_0779_5_fwd_complex_formation, no gene assigned.
- KLMA 20672 folding -> r 0779 5 rvs complex in the cytoplasm. r_0779_5_rvs_complex_formation, no gene assigned.
- KLMA 10742 folding -> r 0780 4 fwd complex in the cytoplasm. r_0780_4_fwd_complex_formation, no gene assigned.
- KLMA 10742 folding -> r 0780 4 rvs complex in the cytoplasm. r_0780_4_rvs_complex_formation, no gene assigned.
- KLMA 20672 folding -> r 0780 5 fwd complex in the cytoplasm. r_0780_5_fwd_complex_formation, no gene assigned.
- KLMA 20672 folding -> r 0780 5 rvs complex in the cytoplasm. r_0780_5_rvs_complex_formation, no gene assigned.
- KLMA 10742 folding -> r 0781 4 fwd complex in the cytoplasm. r_0781_4_fwd_complex_formation, no gene assigned.
- KLMA 10742 folding -> r 0781 4 rvs complex in the cytoplasm. r_0781_4_rvs_complex_formation, no gene assigned.
- KLMA 20672 folding -> r 0781 5 fwd complex in the cytoplasm. r_0781_5_fwd_complex_formation, no gene assigned.
- KLMA 20672 folding -> r 0781 5 rvs complex in the cytoplasm. r_0781_5_rvs_complex_formation, no gene assigned.
- KLMA 10742 folding -> r 0782 4 fwd complex in the cytoplasm. r_0782_4_fwd_complex_formation, no gene assigned.
- KLMA 10742 folding -> r 0782 4 rvs complex in the cytoplasm. r_0782_4_rvs_complex_formation, no gene assigned.
- KLMA 20672 folding -> r 0782 5 fwd complex in the cytoplasm. r_0782_5_fwd_complex_formation, no gene assigned.
- KLMA 20672 folding -> r 0782 5 rvs complex in the cytoplasm. r_0782_5_rvs_complex_formation, no gene assigned.
- KLMA 10742 folding -> r 0783 4 fwd complex in the cytoplasm. r_0783_4_fwd_complex_formation, no gene assigned.
- KLMA 10742 folding -> r 0783 4 rvs complex in the cytoplasm. r_0783_4_rvs_complex_formation, no gene assigned.
- KLMA 20672 folding -> r 0783 5 fwd complex in the cytoplasm. r_0783_5_fwd_complex_formation, no gene assigned.
- KLMA 20672 folding -> r 0783 5 rvs complex in the cytoplasm. r_0783_5_rvs_complex_formation, no gene assigned.
- KLMA 40148 folding -> r 0784 fwd complex in the cytoplasm. r_0784_fwd_complex_formation, no gene assigned.
- KLMA 40148 folding -> r 0784 rvs complex in the cytoplasm. r_0784_rvs_complex_formation, no gene assigned.
- KLMA 40102 folding -> r 0785 1 fwd complex in the cytoplasm. r_0785_1_fwd_complex_formation, no gene assigned.
- KLMA 40102 folding -> r 0785 1 rvs complex in the cytoplasm. r_0785_1_rvs_complex_formation, no gene assigned.
- KLMA 40220 folding -> r 0785 2 fwd complex in the cytoplasm. r_0785_2_fwd_complex_formation, no gene assigned.
- KLMA 40220 folding -> r 0785 2 rvs complex in the cytoplasm. r_0785_2_rvs_complex_formation, no gene assigned.
- KLMA 80306 folding -> r 0785 3 fwd complex in the cytoplasm. r_0785_3_fwd_complex_formation, no gene assigned.
- KLMA 80306 folding -> r 0785 3 rvs complex in the cytoplasm. r_0785_3_rvs_complex_formation, no gene assigned.
- KLMA 50315 folding -> r 0785 6 fwd complex in the cytoplasm. r_0785_6_fwd_complex_formation, no gene assigned.
- KLMA 50315 folding -> r 0785 6 rvs complex in the cytoplasm. r_0785_6_rvs_complex_formation, no gene assigned.
- KLMA 10742 folding -> r 0786 4 fwd complex in the cytoplasm. r_0786_4_fwd_complex_formation, no gene assigned.
- KLMA 10742 folding -> r 0786 4 rvs complex in the cytoplasm. r_0786_4_rvs_complex_formation, no gene assigned.
- KLMA 20672 folding -> r 0786 5 fwd complex in the cytoplasm. r_0786_5_fwd_complex_formation, no gene assigned.
- KLMA 20672 folding -> r 0786 5 rvs complex in the cytoplasm. r_0786_5_rvs_complex_formation, no gene assigned.
- KLMA 10742 folding -> r 0787 4 fwd complex in the cytoplasm. r_0787_4_fwd_complex_formation, no gene assigned.
- KLMA 10742 folding -> r 0787 4 rvs complex in the cytoplasm. r_0787_4_rvs_complex_formation, no gene assigned.
- KLMA 20672 folding -> r 0787 5 fwd complex in the cytoplasm. r_0787_5_fwd_complex_formation, no gene assigned.
- KLMA 20672 folding -> r 0787 5 rvs complex in the cytoplasm. r_0787_5_rvs_complex_formation, no gene assigned.
- KLMA 10742 folding -> r 0788 4 fwd complex in the cytoplasm. r_0788_4_fwd_complex_formation, no gene assigned.
- KLMA 10742 folding -> r 0788 4 rvs complex in the cytoplasm. r_0788_4_rvs_complex_formation, no gene assigned.
- KLMA 20672 folding -> r 0788 5 fwd complex in the cytoplasm. r_0788_5_fwd_complex_formation, no gene assigned.
- KLMA 20672 folding -> r 0788 5 rvs complex in the cytoplasm. r_0788_5_rvs_complex_formation, no gene assigned.
- KLMA 10742 folding -> r 0789 4 fwd complex in the cytoplasm. r_0789_4_fwd_complex_formation, no gene assigned.
- KLMA 10742 folding -> r 0789 4 rvs complex in the cytoplasm. r_0789_4_rvs_complex_formation, no gene assigned.
- KLMA 20672 folding -> r 0789 5 fwd complex in the cytoplasm. r_0789_5_fwd_complex_formation, no gene assigned.
- KLMA 20672 folding -> r 0789 5 rvs complex in the cytoplasm. r_0789_5_rvs_complex_formation, no gene assigned.
- KLMA 10742 folding -> r 0790 4 fwd complex in the cytoplasm. r_0790_4_fwd_complex_formation, no gene assigned.
- KLMA 10742 folding -> r 0790 4 rvs complex in the cytoplasm. r_0790_4_rvs_complex_formation, no gene assigned.
- KLMA 20672 folding -> r 0790 5 fwd complex in the cytoplasm. r_0790_5_fwd_complex_formation, no gene assigned.
- KLMA 20672 folding -> r 0790 5 rvs complex in the cytoplasm. r_0790_5_rvs_complex_formation, no gene assigned.
- KLMA 10742 folding -> r 0791 4 fwd complex in the cytoplasm. r_0791_4_fwd_complex_formation, no gene assigned.
- KLMA 10742 folding -> r 0791 4 rvs complex in the cytoplasm. r_0791_4_rvs_complex_formation, no gene assigned.
- KLMA 20672 folding -> r 0791 5 fwd complex in the cytoplasm. r_0791_5_fwd_complex_formation, no gene assigned.
- KLMA 20672 folding -> r 0791 5 rvs complex in the cytoplasm. r_0791_5_rvs_complex_formation, no gene assigned.
- KLMA 10742 folding -> r 0792 4 fwd complex in the cytoplasm. r_0792_4_fwd_complex_formation, no gene assigned.
- KLMA 10742 folding -> r 0792 4 rvs complex in the cytoplasm. r_0792_4_rvs_complex_formation, no gene assigned.
- KLMA 20672 folding -> r 0792 5 fwd complex in the cytoplasm. r_0792_5_fwd_complex_formation, no gene assigned.
- KLMA 20672 folding -> r 0792 5 rvs complex in the cytoplasm. r_0792_5_rvs_complex_formation, no gene assigned.
- KLMA 10742 folding -> r 0793 4 fwd complex in the cytoplasm. r_0793_4_fwd_complex_formation, no gene assigned.
- KLMA 10742 folding -> r 0793 4 rvs complex in the cytoplasm. r_0793_4_rvs_complex_formation, no gene assigned.
- KLMA 20672 folding -> r 0793 5 fwd complex in the cytoplasm. r_0793_5_fwd_complex_formation, no gene assigned.
- KLMA 20672 folding -> r 0793 5 rvs complex in the cytoplasm. r_0793_5_rvs_complex_formation, no gene assigned.
- KLMA 10742 folding -> r 0794 4 fwd complex in the cytoplasm. r_0794_4_fwd_complex_formation, no gene assigned.
- KLMA 10742 folding -> r 0794 4 rvs complex in the cytoplasm. r_0794_4_rvs_complex_formation, no gene assigned.
- KLMA 20672 folding -> r 0794 5 fwd complex in the cytoplasm. r_0794_5_fwd_complex_formation, no gene assigned.
- KLMA 20672 folding -> r 0794 5 rvs complex in the cytoplasm. r_0794_5_rvs_complex_formation, no gene assigned.
- KLMA 10742 folding -> r 0795 4 fwd complex in the cytoplasm. r_0795_4_fwd_complex_formation, no gene assigned.
- KLMA 10742 folding -> r 0795 4 rvs complex in the cytoplasm. r_0795_4_rvs_complex_formation, no gene assigned.
- KLMA 20672 folding -> r 0795 5 fwd complex in the cytoplasm. r_0795_5_fwd_complex_formation, no gene assigned.
- KLMA 20672 folding -> r 0795 5 rvs complex in the cytoplasm. r_0795_5_rvs_complex_formation, no gene assigned.
- KLMA 10742 folding -> r 0796 4 fwd complex in the cytoplasm. r_0796_4_fwd_complex_formation, no gene assigned.
- KLMA 10742 folding -> r 0796 4 rvs complex in the cytoplasm. r_0796_4_rvs_complex_formation, no gene assigned.
- KLMA 20672 folding -> r 0796 5 fwd complex in the cytoplasm. r_0796_5_fwd_complex_formation, no gene assigned.
- KLMA 20672 folding -> r 0796 5 rvs complex in the cytoplasm. r_0796_5_rvs_complex_formation, no gene assigned.
- KLMA 10742 folding -> r 0797 4 fwd complex in the cytoplasm. r_0797_4_fwd_complex_formation, no gene assigned.
- KLMA 10742 folding -> r 0797 4 rvs complex in the cytoplasm. r_0797_4_rvs_complex_formation, no gene assigned.
- KLMA 20672 folding -> r 0797 5 fwd complex in the cytoplasm. r_0797_5_fwd_complex_formation, no gene assigned.
- KLMA 20672 folding -> r 0797 5 rvs complex in the cytoplasm. r_0797_5_rvs_complex_formation, no gene assigned.
- KLMA 50328 folding -> r 0798 1 complex in the cytoplasm. r_0798_1_complex_formation, no gene assigned.
- KLMA 20827 folding -> r 0798 2 complex in the cytoplasm. r_0798_2_complex_formation, no gene assigned.
- KLMA 20834 folding -> r 0798 3 complex in the cytoplasm. r_0798_3_complex_formation, no gene assigned.
- KLMA 80318 folding -> r 0798 4 complex in the cytoplasm. r_0798_4_complex_formation, no gene assigned.
- KLMA 20597 folding -> r 0799 complex in the cytoplasm. r_0799_complex_formation, no gene assigned.
- KLMA 20153 folding -> r 0800 1 fwd complex in the cytoplasm. r_0800_1_fwd_complex_formation, no gene assigned.
- KLMA 20153 folding -> r 0800 1 rvs complex in the cytoplasm. r_0800_1_rvs_complex_formation, no gene assigned.
- KLMA 20259 folding -> r 0800 3 fwd complex in the cytoplasm. r_0800_3_fwd_complex_formation, no gene assigned.
- KLMA 20259 folding -> r 0800 3 rvs complex in the cytoplasm. r_0800_3_rvs_complex_formation, no gene assigned.
- KLMA 50151 folding -> r 0800 4 fwd complex in the cytoplasm. r_0800_4_fwd_complex_formation, no gene assigned.
- KLMA 50151 folding -> r 0800 4 rvs complex in the cytoplasm. r_0800_4_rvs_complex_formation, no gene assigned.
- KLMA 10742 folding -> r 0801 4 fwd complex in the cytoplasm. r_0801_4_fwd_complex_formation, no gene assigned.
- KLMA 10742 folding -> r 0801 4 rvs complex in the cytoplasm. r_0801_4_rvs_complex_formation, no gene assigned.
- KLMA 20672 folding -> r 0801 5 fwd complex in the cytoplasm. r_0801_5_fwd_complex_formation, no gene assigned.
- KLMA 20672 folding -> r 0801 5 rvs complex in the cytoplasm. r_0801_5_rvs_complex_formation, no gene assigned.
- KLMA 10742 folding -> r 0802 4 fwd complex in the cytoplasm. r_0802_4_fwd_complex_formation, no gene assigned.
- KLMA 10742 folding -> r 0802 4 rvs complex in the cytoplasm. r_0802_4_rvs_complex_formation, no gene assigned.
- KLMA 20672 folding -> r 0802 5 fwd complex in the cytoplasm. r_0802_5_fwd_complex_formation, no gene assigned.
- KLMA 20672 folding -> r 0802 5 rvs complex in the cytoplasm. r_0802_5_rvs_complex_formation, no gene assigned.
- KLMA 10742 folding -> r 0803 4 fwd complex in the cytoplasm. r_0803_4_fwd_complex_formation, no gene assigned.
- KLMA 10742 folding -> r 0803 4 rvs complex in the cytoplasm. r_0803_4_rvs_complex_formation, no gene assigned.
- KLMA 20672 folding -> r 0803 5 fwd complex in the cytoplasm. r_0803_5_fwd_complex_formation, no gene assigned.
- KLMA 20672 folding -> r 0803 5 rvs complex in the cytoplasm. r_0803_5_rvs_complex_formation, no gene assigned.
- KLMA 10742 folding -> r 0804 4 fwd complex in the cytoplasm. r_0804_4_fwd_complex_formation, no gene assigned.
- KLMA 10742 folding -> r 0804 4 rvs complex in the cytoplasm. r_0804_4_rvs_complex_formation, no gene assigned.
- KLMA 20672 folding -> r 0804 5 fwd complex in the cytoplasm. r_0804_5_fwd_complex_formation, no gene assigned.
- KLMA 20672 folding -> r 0804 5 rvs complex in the cytoplasm. r_0804_5_rvs_complex_formation, no gene assigned.
- KLMA 50067 folding -> r 0805 complex in the cytoplasm. r_0805_complex_formation, no gene assigned.
- KLMA 50067 folding -> r 0806 complex in the cytoplasm. r_0806_complex_formation, no gene assigned.
- KLMA 50328 folding -> r 0807 1 complex in the cytoplasm. r_0807_1_complex_formation, no gene assigned.
- KLMA 20827 folding -> r 0807 2 complex in the cytoplasm. r_0807_2_complex_formation, no gene assigned.
- KLMA 20834 folding -> r 0807 3 complex in the cytoplasm. r_0807_3_complex_formation, no gene assigned.
- KLMA 80318 folding -> r 0807 4 complex in the cytoplasm. r_0807_4_complex_formation, no gene assigned.
- KLMA 50067 folding -> r 0808 fwd complex in the cytoplasm. r_0808_fwd_complex_formation, no gene assigned.
- KLMA 50067 folding -> r 0808 rvs complex in the cytoplasm. r_0808_rvs_complex_formation, no gene assigned.
- KLMA 50067 folding -> r 0809 fwd complex in the cytoplasm. r_0809_fwd_complex_formation, no gene assigned.
- KLMA 50067 folding -> r 0809 rvs complex in the cytoplasm. r_0809_rvs_complex_formation, no gene assigned.
- KLMA 20259 folding -> r 0810 1 fwd complex in the cytoplasm. r_0810_1_fwd_complex_formation, no gene assigned.
- KLMA 20259 folding -> r 0810 1 rvs complex in the cytoplasm. r_0810_1_rvs_complex_formation, no gene assigned.
- KLMA 50151 folding -> r 0810 2 fwd complex in the cytoplasm. r_0810_2_fwd_complex_formation, no gene assigned.
- KLMA 50151 folding -> r 0810 2 rvs complex in the cytoplasm. r_0810_2_rvs_complex_formation, no gene assigned.
- KLMA 50269 folding -> r 0811 2 complex in the cytoplasm. r_0811_2_complex_formation, no gene assigned.
- KLMA 20046 folding -> r 0814 complex in the cytoplasm. r_0814_complex_formation, no gene assigned.
- KLMA 70162 folding -> r 0815 complex in the cytoplasm. r_0815_complex_formation, no gene assigned.
- KLMA 80344 folding + KLMA 30029 folding -> r 0816 complex in the cytoplasm. r_0816_complex_formation, no gene assigned.
- KLMA 80344 folding + KLMA 30029 folding -> r 0817 complex in the cytoplasm. r_0817_complex_formation, no gene assigned.
- KLMA 20454 folding -> r 0818 complex in the cytoplasm. r_0818_complex_formation, no gene assigned.
- KLMA 70162 folding -> r 0819 complex in the cytoplasm. r_0819_complex_formation, no gene assigned.
- KLMA 80099 folding -> r 0820 complex in the cytoplasm. r_0820_complex_formation, no gene assigned.
- KLMA 80332 folding -> r 0821 complex in the cytoplasm. r_0821_complex_formation, no gene assigned.
- KLMA 10819 folding -> r 0822 complex in the cytoplasm. r_0822_complex_formation, no gene assigned.
- KLMA 20153 folding -> r 0823 1 fwd complex in the cytoplasm. r_0823_1_fwd_complex_formation, no gene assigned.
- KLMA 20153 folding -> r 0823 1 rvs complex in the cytoplasm. r_0823_1_rvs_complex_formation, no gene assigned.
- KLMA 40107 folding -> r 0824 1 complex in the cytoplasm. r_0824_1_complex_formation, no gene assigned.
- KLMA 20414 folding -> r 0824 2 complex in the cytoplasm. r_0824_2_complex_formation, no gene assigned.
- KLMA 20046 folding -> r 0825 complex in the cytoplasm. r_0825_complex_formation, no gene assigned.
- KLMA 40161 folding -> r 0826 complex in the cytoplasm. r_0826_complex_formation, no gene assigned.
- KLMA 40161 folding -> r 0827 fwd complex in the cytoplasm. r_0827_fwd_complex_formation, no gene assigned.
- KLMA 40161 folding -> r 0827 rvs complex in the cytoplasm. r_0827_rvs_complex_formation, no gene assigned.
- KLMA 40161 folding -> r 0828 complex in the cytoplasm. r_0828_complex_formation, no gene assigned.
- KLMA 40161 folding -> r 0829 fwd complex in the cytoplasm. r_0829_fwd_complex_formation, no gene assigned.
- KLMA 40161 folding -> r 0829 rvs complex in the cytoplasm. r_0829_rvs_complex_formation, no gene assigned.
- KLMA 40161 folding -> r 0830 complex in the cytoplasm. r_0830_complex_formation, no gene assigned.
- KLMA 30029 folding -> r 0831 complex in the cytoplasm. r_0831_complex_formation, no gene assigned.
- KLMA 60130 folding -> r 0832 1 fwd complex in the cytoplasm. r_0832_1_fwd_complex_formation, no gene assigned.
- KLMA 60130 folding -> r 0832 1 rvs complex in the cytoplasm. r_0832_1_rvs_complex_formation, no gene assigned.
- KLMA 30029 folding -> r 0832 2 fwd complex in the cytoplasm. r_0832_2_fwd_complex_formation, no gene assigned.
- KLMA 30029 folding -> r 0832 2 rvs complex in the cytoplasm. r_0832_2_rvs_complex_formation, no gene assigned.
- KLMA 30203 folding -> r 0833 complex in the cytoplasm. r_0833_complex_formation, no gene assigned.
- KLMA 40102 folding -> r 0834 1 complex in the cytoplasm. r_0834_1_complex_formation, no gene assigned.
- KLMA 40220 folding -> r 0834 2 complex in the cytoplasm. r_0834_2_complex_formation, no gene assigned.
- KLMA 80306 folding -> r 0834 3 complex in the cytoplasm. r_0834_3_complex_formation, no gene assigned.
- KLMA 50315 folding -> r 0834 5 complex in the cytoplasm. r_0834_5_complex_formation, no gene assigned.
- KLMA 40102 folding -> r 0835 1 complex in the cytoplasm. r_0835_1_complex_formation, no gene assigned.
- KLMA 40220 folding -> r 0835 2 complex in the cytoplasm. r_0835_2_complex_formation, no gene assigned.
- KLMA 80306 folding -> r 0835 3 complex in the cytoplasm. r_0835_3_complex_formation, no gene assigned.
- KLMA 80339 folding -> r 0836 complex in the cytoplasm. r_0836_complex_formation, no gene assigned.
- KLMA 30556 folding -> r 0837 complex in the cytoplasm. r_0837_complex_formation, no gene assigned.
- KLMA 10742 folding -> r 0838 4 complex in the cytoplasm. r_0838_4_complex_formation, no gene assigned.
- KLMA 20672 folding -> r 0838 5 complex in the cytoplasm. r_0838_5_complex_formation, no gene assigned.
- KLMA 40198 folding -> r 0839 fwd complex in the cytoplasm. r_0839_fwd_complex_formation, no gene assigned.
- KLMA 40198 folding -> r 0839 rvs complex in the cytoplasm. r_0839_rvs_complex_formation, no gene assigned.
- KLMA 60029 folding -> r 0840 fwd complex in the cytoplasm. r_0840_fwd_complex_formation, no gene assigned.
- KLMA 60029 folding -> r 0840 rvs complex in the cytoplasm. r_0840_rvs_complex_formation, no gene assigned.
- KLMA 70385 folding -> r 0841 complex in the cytoplasm. r_0841_complex_formation, no gene assigned.
- KLMA 40378 folding -> r 0844 complex in the cytoplasm. r_0844_complex_formation, no gene assigned.
- KLMA 40378 folding -> r 0845 complex in the cytoplasm. r_0845_complex_formation, no gene assigned.
- KLMA 60176 folding -> r 0846 complex in the cytoplasm. r_0846_complex_formation, no gene assigned.
- KLMA 10682 folding -> r 0848 fwd complex in the cytoplasm. r_0848_fwd_complex_formation, no gene assigned.
- KLMA 10682 folding -> r 0848 rvs complex in the cytoplasm. r_0848_rvs_complex_formation, no gene assigned.
- KLMA 20354 folding -> r 0849 1 complex in the cytoplasm. r_0849_1_complex_formation, no gene assigned.
- KLMA 80406 folding -> r 0849 2 complex in the cytoplasm. r_0849_2_complex_formation, no gene assigned.
- KLMA 10483 folding -> r 0850 1 complex in the cytoplasm. r_0850_1_complex_formation, no gene assigned.
- KLMA 80348 folding -> r 0852 complex in the cytoplasm. r_0852_complex_formation, no gene assigned.
- KLMA 10682 folding -> r 0853 fwd complex in the cytoplasm. r_0853_fwd_complex_formation, no gene assigned.
- KLMA 10682 folding -> r 0853 rvs complex in the cytoplasm. r_0853_rvs_complex_formation, no gene assigned.
- KLMA 60032 folding -> r 0854 1 complex in the cytoplasm. r_0854_1_complex_formation, no gene assigned.
- KLMA 30641 folding -> r 0854 2 complex in the cytoplasm. r_0854_2_complex_formation, no gene assigned.
- KLMA 40007 folding -> r 0857 2 complex in the cytoplasm. r_0857_2_complex_formation, no gene assigned.
- KLMA 40018 folding -> r 0857 3 complex in the cytoplasm. r_0857_3_complex_formation, no gene assigned.
- KLMA 10673 folding -> r 0858 1 fwd complex in the cytoplasm. r_0858_1_fwd_complex_formation, no gene assigned.
- KLMA 10673 folding -> r 0858 1 rvs complex in the cytoplasm. r_0858_1_rvs_complex_formation, no gene assigned.
- KLMA 20407 folding -> r 0858 2 fwd complex in the cytoplasm. r_0858_2_fwd_complex_formation, no gene assigned.
- KLMA 20407 folding -> r 0858 2 rvs complex in the cytoplasm. r_0858_2_rvs_complex_formation, no gene assigned.
- KLMA 30403 folding -> r 0859 1 complex in the cytoplasm. r_0859_1_complex_formation, no gene assigned.
- KLMA 50349 folding -> r 0859 2 complex in the cytoplasm. r_0859_2_complex_formation, no gene assigned.
- KLMA 30149 folding -> r 0861 2 complex in the cytoplasm. r_0861_2_complex_formation, no gene assigned.
- KLMA 30149 folding -> r 0862 2 complex in the cytoplasm. r_0862_2_complex_formation, no gene assigned.
- KLMA 20370 folding -> r 0864 complex in the cytoplasm. r_0864_complex_formation, no gene assigned.
- KLMA 30154 folding -> r 0865 complex in the cytoplasm. r_0865_complex_formation, no gene assigned.
- KLMA 40487 folding -> r 0925 1 complex in the cytoplasm. r_0925_1_complex_formation, no gene assigned.
- KLMA 20566 folding -> r 0925 2 complex in the cytoplasm. r_0925_2_complex_formation, no gene assigned.
- KLMA 40487 folding -> r 0926 1 complex in the cytoplasm. r_0926_1_complex_formation, no gene assigned.
- KLMA 20566 folding -> r 0926 2 complex in the cytoplasm. r_0926_2_complex_formation, no gene assigned.
- KLMA 40552 folding -> r 0927 complex in the cytoplasm. r_0927_complex_formation, no gene assigned.
- KLMA 30047 folding -> r 0928 complex in the cytoplasm. r_0928_complex_formation, no gene assigned.
- KLMA 40552 folding -> r 0929 complex in the cytoplasm. r_0929_complex_formation, no gene assigned.
- KLMA 30047 folding -> r 0930 complex in the cytoplasm. r_0930_complex_formation, no gene assigned.
- KLMA 60222 folding -> r 0931 1 fwd complex in the cytoplasm. r_0931_1_fwd_complex_formation, no gene assigned.
- KLMA 60222 folding -> r 0931 1 rvs complex in the cytoplasm. r_0931_1_rvs_complex_formation, no gene assigned.
- KLMA 50467 folding -> r 0932 complex in the cytoplasm. r_0932_complex_formation, no gene assigned.
- KLMA 70404 folding -> r 0934 complex in the cytoplasm. r_0934_complex_formation, no gene assigned.
- KLMA 70349 folding -> r 0935 complex in the cytoplasm. r_0935_complex_formation, no gene assigned.
- KLMA 80301 folding -> r 0936 2 complex in the cytoplasm. r_0936_2_complex_formation, no gene assigned.
- KLMA 30523 folding -> r 0937 complex in the cytoplasm. r_0937_complex_formation, no gene assigned.
- KLMA 20629 folding -> r 0938 complex in the cytoplasm. r_0938_complex_formation, no gene assigned.
- KLMA 50270 folding -> r 0939 complex in the cytoplasm. r_0939_complex_formation, no gene assigned.
- KLMA 50270 folding -> r 0940 fwd complex in the cytoplasm. r_0940_fwd_complex_formation, no gene assigned.
- KLMA 50270 folding -> r 0940 rvs complex in the cytoplasm. r_0940_rvs_complex_formation, no gene assigned.
- KLMA 40225 folding -> r 0941 fwd complex in the cytoplasm. r_0941_fwd_complex_formation, no gene assigned.
- KLMA 40225 folding -> r 0941 rvs complex in the cytoplasm. r_0941_rvs_complex_formation, no gene assigned.
- KLMA 40225 folding -> r 0942 fwd complex in the cytoplasm. r_0942_fwd_complex_formation, no gene assigned.
- KLMA 40225 folding -> r 0942 rvs complex in the cytoplasm. r_0942_rvs_complex_formation, no gene assigned.
- KLMA 60282 folding -> r 0943 fwd complex in the cytoplasm. r_0943_fwd_complex_formation, no gene assigned.
- KLMA 60282 folding -> r 0943 rvs complex in the cytoplasm. r_0943_rvs_complex_formation, no gene assigned.
- KLMA 10714 folding -> r 0944 1 complex in the cytoplasm. r_0944_1_complex_formation, no gene assigned.
- KLMA 30504 folding -> r 0944 2 complex in the cytoplasm. r_0944_2_complex_formation, no gene assigned.
- KLMA 50241 folding -> r 0945 complex in the cytoplasm. r_0945_complex_formation, no gene assigned.
- KLMA 30365 folding -> r 0946 complex in the cytoplasm. r_0946_complex_formation, no gene assigned.
- KLMA 70278 folding -> r 0947 1 complex in the cytoplasm. r_0947_1_complex_formation, no gene assigned.
- KLMA 50241 folding -> r 0947 2 complex in the cytoplasm. r_0947_2_complex_formation, no gene assigned.
- KLMA 10714 folding -> r 0948 1 complex in the cytoplasm. r_0948_1_complex_formation, no gene assigned.
- KLMA 30504 folding -> r 0948 2 complex in the cytoplasm. r_0948_2_complex_formation, no gene assigned.
- KLMA 10714 folding -> r 0949 1 complex in the cytoplasm. r_0949_1_complex_formation, no gene assigned.
- KLMA 30504 folding -> r 0949 2 complex in the cytoplasm. r_0949_2_complex_formation, no gene assigned.
- KLMA 30726 folding -> r 0950 complex in the cytoplasm. r_0950_complex_formation, no gene assigned.
- KLMA 70102 folding -> r 0951 complex in the cytoplasm. r_0951_complex_formation, no gene assigned.
- KLMA 30282 folding -> r 0954 complex in the cytoplasm. r_0954_complex_formation, no gene assigned.
- KLMA 40046 folding -> r 0955 complex in the cytoplasm. r_0955_complex_formation, no gene assigned.
- KLMA 50347 folding -> r 0956 complex in the cytoplasm. r_0956_complex_formation, no gene assigned.
- KLMA 50347 folding -> r 0957 complex in the cytoplasm. r_0957_complex_formation, no gene assigned.
- KLMA 40268 folding -> r 0958 complex in the cytoplasm. r_0958_complex_formation, no gene assigned.
- KLMA 70249 folding -> r 0961 fwd complex in the cytoplasm. r_0961_fwd_complex_formation, no gene assigned.
- KLMA 70249 folding -> r 0961 rvs complex in the cytoplasm. r_0961_rvs_complex_formation, no gene assigned.
- KLMA 70249 folding -> r 0962 fwd complex in the cytoplasm. r_0962_fwd_complex_formation, no gene assigned.
- KLMA 70249 folding -> r 0962 rvs complex in the cytoplasm. r_0962_rvs_complex_formation, no gene assigned.
- KLMA 30643 folding -> r 0963 1 complex in the cytoplasm. r_0963_1_complex_formation, no gene assigned.
- KLMA 60261 folding -> r 0964 complex in the cytoplasm. r_0964_complex_formation, no gene assigned.
- KLMA 40046 folding -> r 0966 complex in the cytoplasm. r_0966_complex_formation, no gene assigned.
- KLMA 30643 folding -> r 0967 1 complex in the cytoplasm. r_0967_1_complex_formation, no gene assigned.
- KLMA 60261 folding -> r 0968 complex in the cytoplasm. r_0968_complex_formation, no gene assigned.
- KLMA 80200 folding -> r 0975 complex in the cytoplasm. r_0975_complex_formation, no gene assigned.
- KLMA 60162 folding -> r 0977 1 complex in the cytoplasm. r_0977_1_complex_formation, no gene assigned.
- KLMA 30254 folding -> r 0977 2 complex in the cytoplasm. r_0977_2_complex_formation, no gene assigned.
- KLMA 80113 folding -> r 0978 complex in the cytoplasm. r_0978_complex_formation, no gene assigned.
- KLMA 80113 folding -> r 0979 complex in the cytoplasm. r_0979_complex_formation, no gene assigned.
- KLMA 20832 folding -> r 0980 2 fwd complex in the cytoplasm. r_0980_2_fwd_complex_formation, no gene assigned.
- KLMA 20832 folding -> r 0980 2 rvs complex in the cytoplasm. r_0980_2_rvs_complex_formation, no gene assigned.
- KLMA 50636 folding -> r 0980 3 fwd complex in the cytoplasm. r_0980_3_fwd_complex_formation, no gene assigned.
- KLMA 50636 folding -> r 0980 3 rvs complex in the cytoplasm. r_0980_3_rvs_complex_formation, no gene assigned.
- KLMA 60514 folding -> r 0981 complex in the cytoplasm. r_0981_complex_formation, no gene assigned.
- KLMA 20831 folding -> r 0982 2 complex in the cytoplasm. r_0982_2_complex_formation, no gene assigned.
- KLMA 50635 folding -> r 0982 3 complex in the cytoplasm. r_0982_3_complex_formation, no gene assigned.
- KLMA 40526 folding -> r 0983 fwd complex in the cytoplasm. r_0983_fwd_complex_formation, no gene assigned.
- KLMA 40526 folding -> r 0983 rvs complex in the cytoplasm. r_0983_rvs_complex_formation, no gene assigned.
- KLMA 40526 folding -> r 0984 fwd complex in the cytoplasm. r_0984_fwd_complex_formation, no gene assigned.
- KLMA 40526 folding -> r 0984 rvs complex in the cytoplasm. r_0984_rvs_complex_formation, no gene assigned.
- KLMA 10488 folding -> r 0988 complex in the cytoplasm. r_0988_complex_formation, no gene assigned.
- KLMA 30111 folding -> r 0989 1 fwd complex in the cytoplasm. r_0989_1_fwd_complex_formation, no gene assigned.
- KLMA 30111 folding -> r 0989 1 rvs complex in the cytoplasm. r_0989_1_rvs_complex_formation, no gene assigned.
- KLMA 70193 folding -> r 0990 complex in the cytoplasm. r_0990_complex_formation, no gene assigned.
- KLMA 30111 folding -> r 0991 1 complex in the cytoplasm. r_0991_1_complex_formation, no gene assigned.
- KLMA 10488 folding -> r 0997 complex in the cytoplasm. r_0997_complex_formation, no gene assigned.
- KLMA 10488 folding -> r 0998 complex in the cytoplasm. r_0998_complex_formation, no gene assigned.
- KLMA 10488 folding -> r 0999 complex in the cytoplasm. r_0999_complex_formation, no gene assigned.
- KLMA 10481 folding -> r 1000 complex in the cytoplasm. r_1000_complex_formation, no gene assigned.
- KLMA 30111 folding -> r 1001 1 fwd complex in the cytoplasm. r_1001_1_fwd_complex_formation, no gene assigned.
- KLMA 30111 folding -> r 1001 1 rvs complex in the cytoplasm. r_1001_1_rvs_complex_formation, no gene assigned.
- KLMA 60087 folding -> r 1008 1 complex in the cytoplasm. r_1008_1_complex_formation, no gene assigned.
- KLMA 60087 folding -> r 1009 1 complex in the cytoplasm. r_1009_1_complex_formation, no gene assigned.
- KLMA 60087 folding -> r 1011 1 fwd complex in the cytoplasm. r_1011_1_fwd_complex_formation, no gene assigned.
- KLMA 60087 folding -> r 1011 1 rvs complex in the cytoplasm. r_1011_1_rvs_complex_formation, no gene assigned.
- KLMA 60087 folding -> r 1012 1 fwd complex in the cytoplasm. r_1012_1_fwd_complex_formation, no gene assigned.
- KLMA 60087 folding -> r 1012 1 rvs complex in the cytoplasm. r_1012_1_rvs_complex_formation, no gene assigned.
- KLMA 60087 folding -> r 1013 1 fwd complex in the cytoplasm. r_1013_1_fwd_complex_formation, no gene assigned.
- KLMA 60087 folding -> r 1013 1 rvs complex in the cytoplasm. r_1013_1_rvs_complex_formation, no gene assigned.
- KLMA 60087 folding -> r 1014 1 fwd complex in the cytoplasm. r_1014_1_fwd_complex_formation, no gene assigned.
- KLMA 60087 folding -> r 1014 1 rvs complex in the cytoplasm. r_1014_1_rvs_complex_formation, no gene assigned.
- KLMA 10513 folding -> r 1018 complex in the cytoplasm. r_1018_complex_formation, no gene assigned.
- KLMA 30650 folding -> r 1019 complex in the cytoplasm. r_1019_complex_formation, no gene assigned.
- KLMA 60378 folding -> r 1020 1 fwd complex in the cytoplasm. r_1020_1_fwd_complex_formation, no gene assigned.
- KLMA 60378 folding -> r 1020 1 rvs complex in the cytoplasm. r_1020_1_rvs_complex_formation, no gene assigned.
- KLMA 20276 folding -> r 1020 2 fwd complex in the cytoplasm. r_1020_2_fwd_complex_formation, no gene assigned.
- KLMA 20276 folding -> r 1020 2 rvs complex in the cytoplasm. r_1020_2_rvs_complex_formation, no gene assigned.
- KLMA 40102 folding -> r 1021 1 fwd complex in the cytoplasm. r_1021_1_fwd_complex_formation, no gene assigned.
- KLMA 40102 folding -> r 1021 1 rvs complex in the cytoplasm. r_1021_1_rvs_complex_formation, no gene assigned.
- KLMA 40220 folding -> r 1021 2 fwd complex in the cytoplasm. r_1021_2_fwd_complex_formation, no gene assigned.
- KLMA 40220 folding -> r 1021 2 rvs complex in the cytoplasm. r_1021_2_rvs_complex_formation, no gene assigned.
- KLMA 80306 folding -> r 1021 3 fwd complex in the cytoplasm. r_1021_3_fwd_complex_formation, no gene assigned.
- KLMA 80306 folding -> r 1021 3 rvs complex in the cytoplasm. r_1021_3_rvs_complex_formation, no gene assigned.
- KLMA 50315 folding -> r 1021 6 fwd complex in the cytoplasm. r_1021_6_fwd_complex_formation, no gene assigned.
- KLMA 50315 folding -> r 1021 6 rvs complex in the cytoplasm. r_1021_6_rvs_complex_formation, no gene assigned.
- KLMA 20290 folding -> r 1026 complex in the cytoplasm. r_1026_complex_formation, no gene assigned.
- KLMA 30526 folding -> r 1027 complex in the cytoplasm. r_1027_complex_formation, no gene assigned.
- KLMA 30250 folding -> r 1031 complex in the cytoplasm. r_1031_complex_formation, no gene assigned.
- KLMA 20181 folding -> r 1032 complex in the cytoplasm. r_1032_complex_formation, no gene assigned.
- KLMA 40115 folding -> r 1033 complex in the cytoplasm. r_1033_complex_formation, no gene assigned.
- KLMA 40115 folding -> r 1034 complex in the cytoplasm. r_1034_complex_formation, no gene assigned.
- KLMA 30709 folding -> r 1037 1 complex in the cytoplasm. r_1037_1_complex_formation, no gene assigned.
- KLMA 20153 folding -> r 1040 1 fwd complex in the cytoplasm. r_1040_1_fwd_complex_formation, no gene assigned.
- KLMA 20153 folding -> r 1040 1 rvs complex in the cytoplasm. r_1040_1_rvs_complex_formation, no gene assigned.
- KLMA 20259 folding -> r 1040 3 fwd complex in the cytoplasm. r_1040_3_fwd_complex_formation, no gene assigned.
- KLMA 20259 folding -> r 1040 3 rvs complex in the cytoplasm. r_1040_3_rvs_complex_formation, no gene assigned.
- KLMA 50151 folding -> r 1040 4 fwd complex in the cytoplasm. r_1040_4_fwd_complex_formation, no gene assigned.
- KLMA 50151 folding -> r 1040 4 rvs complex in the cytoplasm. r_1040_4_rvs_complex_formation, no gene assigned.
- KLMA 20246 folding -> r 1054 complex in the cytoplasm. r_1054_complex_formation, no gene assigned.
- KLMA 50036 folding -> r 1055 fwd complex in the cytoplasm. r_1055_fwd_complex_formation, no gene assigned.
- KLMA 50036 folding -> r 1055 rvs complex in the cytoplasm. r_1055_rvs_complex_formation, no gene assigned.
- KLMA 10752 folding -> r 1056 1 complex in the cytoplasm. r_1056_1_complex_formation, no gene assigned.
- KLMA 10752 folding -> r 1057 1 complex in the cytoplasm. r_1057_1_complex_formation, no gene assigned.
- KLMA 10752 folding -> r 1058 complex in the cytoplasm. r_1058_complex_formation, no gene assigned.
- KLMA 40418 folding -> r 1060 complex in the cytoplasm. r_1060_complex_formation, no gene assigned.
- KLMA 40426 folding -> r 1063 fwd complex in the cytoplasm. r_1063_fwd_complex_formation, no gene assigned.
- KLMA 40426 folding -> r 1063 rvs complex in the cytoplasm. r_1063_rvs_complex_formation, no gene assigned.
- KLMA 40426 folding -> r 1064 fwd complex in the cytoplasm. r_1064_fwd_complex_formation, no gene assigned.
- KLMA 40426 folding -> r 1064 rvs complex in the cytoplasm. r_1064_rvs_complex_formation, no gene assigned.
- KLMA 60469 folding -> r 1069 complex in the cytoplasm. r_1069_complex_formation, no gene assigned.
- KLMA 50488 folding -> r 1071 fwd complex in the cytoplasm. r_1071_fwd_complex_formation, no gene assigned.
- KLMA 50488 folding -> r 1071 rvs complex in the cytoplasm. r_1071_rvs_complex_formation, no gene assigned.
- KLMA 30099 folding -> r 1072 1 fwd complex in the cytoplasm. r_1072_1_fwd_complex_formation, no gene assigned.
- KLMA 30099 folding -> r 1072 1 rvs complex in the cytoplasm. r_1072_1_rvs_complex_formation, no gene assigned.
- KLMA 80051 folding -> r 1072 2 fwd complex in the cytoplasm. r_1072_2_fwd_complex_formation, no gene assigned.
- KLMA 80051 folding -> r 1072 2 rvs complex in the cytoplasm. r_1072_2_rvs_complex_formation, no gene assigned.